Phenylalanine, tyrosine and tryptophan biosynthesis in Clostridium botulinum (strain Loch Maree / Type A3)
Subsystem of Path2Models BMID000000141843, a genome-scale metabolic model of Clostridium botulinum (strain Loch Maree / Type A3). It holds 17 reactions and 27 genes.
The model assigns no subsystems; reactions are grouped by the KEGG pathway of their KEGG reaction, so a group may be only a fragment of its pathway. Arrows are two-way because the pipeline did not curate directions.

- 2-oxoglutarate + L-tyrosine zwitterion <=> 3-(4-hydroxyphenyl)pyruvate + L-glutamate in the intracellular. L-tyrosine:2-oxoglutarate aminotransferase (EC 2.6.1.1, 2.6.1.5, 2.6.1.57, 2.6.1.9), encoded by CLK_0457 or CLK_1185 or CLK_1774.
- H(+) + H2O + dioxygen + L-tyrosine zwitterion <=> H(+) + NH4(+) + 3-(4-hydroxyphenyl)pyruvate + hydrogen peroxide in the intracellular. L-Tyrosine:oxygen oxidoreductase (deaminating) (EC 1.4.3.2), encoded by CLK_0457 or CLK_1185 or CLK_1774.
- pyruvate + L-tyrosine zwitterion <=> 3-(4-hydroxyphenyl)pyruvate + L-alanine zwitterion in the intracellular. L-tyrosine:pyruvate aminotransferase (EC 2.6.1.58), encoded by CLK_0457 or CLK_1185 or CLK_1774.
- pyruvate + L-phenylalanine <=> keto-phenylpyruvate + L-alanine zwitterion in the intracellular. L-phenylalanine:pyruvate aminotransferase (EC 2.6.1.58), encoded by CLK_0457 or CLK_1185 or CLK_1774.
- 2-oxoglutarate + L-phenylalanine <=> keto-phenylpyruvate + L-glutamate in the intracellular. L-Phenylalanine:2-oxoglutarate aminotransferase (EC 2.6.1.1, 2.6.1.24, 2.6.1.42, 2.6.1.5, 2.6.1.57, 2.6.1.58, 2.6.1.60, 2.6.1.7, 2.6.1.9), encoded by CLK_0457 or CLK_1185 or CLK_1774 or MetaCyc_GH05_1119_MONOMER or MetaCyc_GH05_1180_MONOMER or MetaCyc_GH05_1842_MONOMER or MetaCyc_GH05_2124_MONOMER or MetaCyc_GH05_2428_MONOMER.
- H2O + NAD(+) + L-phenylalanine <=> H(+) + NADH(2-) + NH4(+) + keto-phenylpyruvate in the intracellular. L-phenylalanine:NAD+ oxidoreductase (deaminating) (EC 1.4.1.20, 1.4.1.9), encoded by CLK_0457 or CLK_1185 or CLK_1774.
- H(+) + NADH(2-) + 3-Dehydroshikimate <=> shikimate + NAD(+) in the intracellular. shikimate:NAD+ 3-oxidoreductase (EC 1.1.1.-, 1.1.1.25, 1.1.1.282), encoded by CLK_1923.
- H(+) + 3-phosphoshikimate + ADP <=> ATP + shikimate in the intracellular. ATP:shikimate 3-phosphotransferase (EC 2.7.1.71), encoded by CLK_1289 or MetaCyc_GH05_1945_MONOMER.
- H(+) + NADPH + 3-Dehydroshikimate <=> NADP(+) + shikimate in the intracellular. Shikimate:NADP+ 3-oxidoreductase (EC 1.1.1.25, 1.1.1.282), encoded by CLK_1923 or MetaCyc_GH05_2575_MONOMER.
- 3-Dehydroshikimate + pyrroloquinoline quinol(3-) <=> pyrroloquinoline quinone + shikimate in the intracellular. Shikimate:pyrroloquinoline-quinone 3-oxidoreductase (EC 1.1.5.8, 1.1.99.25), encoded by CLK_1923.
- H2O + dioxygen + L-phenylalanine <=> NH4(+) + keto-phenylpyruvate + hydrogen peroxide in the intracellular. L-Phenylalanine:oxygen oxidoreductase (deaminating) (EC 1.4.3.2), encoded by CLK_0457 or CLK_1185 or CLK_1774.
- H2O + D-erythrose 4-phosphate(2-) + phosphoenolpyruvate <=> 7-phospho-2-dehydro-3-deoxy-D-arabino-heptonate + phosphate in the intracellular. Phosphoenolpyruvate:D-erythrose-4-phosphate C-(1-carboxyvinyl)transferase (phosphate hydrolysing, 2-carboxy-2-oxoethyl-forming) (EC 2.5.1.54, 4.1.2.15), encoded by CLK_0953 or MetaCyc_GH05_1611_MONOMER.
- (-)-3-dehydroquinate + phosphate <=> 7-phospho-2-dehydro-3-deoxy-D-arabino-heptonate in the intracellular. 2-Dehydro-3-deoxy-D-arabino-heptonate 7-phosphate phosphate-lyase (cyclyzing) (EC 4.2.3.4, 4.6.1.3), encoded by CLK_0951 or CLK_1597 or MetaCyc_GH05_2253_MONOMER or MetaCyc_GH05_1609_MONOMER.
- chorismate(2-) + phosphate <=> 5-O-(1-carboxylatovinyl)-3-phosphonatoshikimate in the intracellular. 5-O-(1-Carboxyvinyl)-3-phosphoshikimate phosphate-lyase (chorismate-forming) (EC 4.2.3.5), encoded by CLK_2398 or MetaCyc_GH05_3052_MONOMER.
- 3-phosphoshikimate + phosphoenolpyruvate <=> 5-O-(1-carboxylatovinyl)-3-phosphonatoshikimate + phosphate in the intracellular. Phosphoenolpyruvate:3-phosphoshikimate 5-O-(1-carboxyvinyl)-transferase (EC 2.5.1.19), encoded by CLK_0954 or MetaCyc_GH05_1612_MONOMER.
- chorismate(2-) <=> prephenate in the intracellular. Chorismate pyruvatemutase (EC 5.4.99.5), encoded by CLK_1190 or CLK_2394 or MetaCyc_GH05_1847_MONOMER.
- H2O + 3-Dehydroshikimate <=> (-)-3-dehydroquinate in the intracellular. 3-Dehydroquinate hydro-lyase (EC 4.2.1.10), encoded by CLK_1288 or MetaCyc_GH05_1944_MONOMER.